One subsystem of Pseudoalteromonas haloplanktis TAC125 SEED model (ModelSEED/ProjectNotebooks), a genome-scale metabolic model of Pseudoalteromonas translucida TAC125: 3 reactions and 4 genes.

1. 6-Carboxyhexanoyl-CoA:L-alanine C-carboxyhexanoyltransferase, EC 2.3.1.47
   L-Alanine + H+ + Pimeloyl-CoA => CoA + CO2 + 8-Amino-7-oxononanoate  (cytosol)
   Genes: peg.1094 or peg.2362

2. S-Adenosyl-L-methionine:8-amino-7-oxononanoate aminotransferase, EC 2.6.1.62
   S-Adenosyl-L-methionine + 8-Amino-7-oxononanoate <=> 7-8-Diaminononanoate + S-Adenosyl-4-methylthio-2-oxobutanoate  (cytosol)
   Genes: peg.1096

3. 7,8-Diaminononanoate:carbon-dioxide cyclo-ligase, EC 6.3.3.3
   ATP + CO2 + 7-8-Diaminononanoate => ADP + Phosphate + 3 H+ + Dethiobiotin  (cytosol)
   Genes: peg.1092

Genes: peg.1092, peg.1096, peg.1094, peg.2362

Subsystem: Biotin biosynthesis